KBase model GCF_000019745.1, a genome-scale metabolic model of Polynucleobacter necessarius STIR1: subsystems with one or two reactions
The model file names no subsystems; reactions are grouped by the subsystem or pathway that their identifiers have in BiGG, VMH, KEGG or MetaCyc, so a group may be only a fragment of its pathway.

Benzoate degradation
1. (S)-3-Hydroxybutanoyl-CoA:NADP+ oxidoreductase (rxn01452_c0), EC 1.1.1.157
   NADP + (S)-3-Hydroxybutyryl-CoA <-> NADPH + H+ + Acetoacetyl-CoA  (cytosol)
   Genes: PNEC_RS05090 and PNEC_RS08830

Lysine degradation
1. L-lysine carboxy-lyase (cadaverine-forming) (rxn00322_c0), EC 4.1.1.18
   L-Lysine + H+ -> CO2 + Cadaverine  (cytosol)
   Genes: PNEC_RS05655
2. 6-Amino-2-oxohexanoate cyclation (rxn02916_c0)
   2-Oxo-6-aminocaproate -> H2O + H+ + delta1-Piperideine-2-carboxylate  (cytosol)

Cysteine Metabolism
1. Sulfate adenyltransferase (rxn09240_c0)
   H2O + ATP + GTP + Sulfate <-> Phosphate + PPi + GDP + H+ + APS  (cytosol)
   Genes: PNEC_RS08490 and PNEC_RS08485 and PNEC_RS02335
2. O3-acetyl-L-serine:thiosulfate 2-amino-2-carboxyethyltransferase (reducing, L-cysteine-forming) (rxn05733_c0), EC 2.5.1.47, 2.5.1.49
   H2S2O3 + O-Acetyl-L-serine + trdrd -> Acetate + H+ + Sulfite + L-Cysteine + trdox  (cytosol)
   Genes: PNEC_RS02360

superpathway of (Kdo)2-lipid A biosynthesis
1. D-arabinose-5-phosphate aldose-ketose-isomerase (rxn01117_c0), EC 5.3.1.13
   D-Arabinose5-phosphate <-> D-Ribulose5-phosphate  (cytosol)
   Genes: PNEC_RS07565

(aminomethyl)phosphonate degradation
1. diphosphate phosphohydrolase (rxn00001_c0), EC 3.6.1.1
   H2O + PPi -> 2 Phosphate + H+  (cytosol)
   Genes: PNEC_RS05495

Lipid A-core biosynthesis (E. coli K-12)
1. heptosyltransferase I (LPS core synthesis) (rxn08710_c0), EC 2.4.-.-
   3 H+ + kdo2-lipid a + ADP-L-glycero-D-manno-heptose <-> ADP + heptosyl-kdo2-lipidA  (cytosol)
   Genes: PNEC_RS01415
2. heptosyltransferase II (LPS core synthesis) (rxn08711_c0), EC 2.-.-.-
   ADP-L-glycero-D-manno-heptose + heptosyl-kdo2-lipidA <-> ADP + heptosyl-heptosyl-kdo2-lipidA  (cytosol)
   Genes: PNEC_RS02645

Transport, Vacuolar
1. H2Ot5 (rxn05319_c0)
   H2O [cytosol] -> H2O [extracellular space]

Inositol phosphate metabolism
1. 1D-myo-Inositol 1-phosphate phosphohydrolase (rxn00881_c0), EC 3.1.3.25
   H2O + Inositol 1-phosphate -> Phosphate + L-Inositol  (cytosol)
   Genes: PNEC_RS04670
2. 1D-myo-Inositol 4-phosphate phosphohydrolase (rxn00882_c0), EC 3.1.3.25
   H2O + Inositol 4-phosphate -> Phosphate + L-Inositol  (cytosol)
   Genes: PNEC_RS04670

Purine and Pyrimidine Biosynthesis
1. dihydroorotic acid (menaquinone-8) (rxn08336_c0), EC 1.3.3.1
   S-Dihydroorotate + Menaquinone 8 -> Orotate + Menaquinol 8  (cytosol)
   Genes: PNEC_RS05130

Methane metabolism
1. D-Fructose-1,6-bisphosphate 1-phosphohydrolase (rxn00549_c0), EC 3.1.3.11
   H2O + D-fructose-1,6-bisphosphate <-> Phosphate + D-fructose-6-phosphate  (cytosol)
   Genes: PNEC_RS05580
2. D-fructose-1,6-bisphosphate D-glyceraldehyde-3-phosphate-lyase (glycerone-phosphate-forming) (rxn00786_c0), EC 4.1.2.13
   D-fructose-1,6-bisphosphate <-> Glycerone-phosphate + Glyceraldehyde3-phosphate  (cytosol)
   Genes: PNEC_RS07155

Teichoic acid biosynthesis
1. trans-hexaprenyltranstransferase (rxn03891_c0), EC 2.5.1.-, 2.5.1.30
   Isopentenyldiphosphate + all-trans-Hexaprenyl diphosphate -> PPi + H+ + all-trans-Heptaprenyl diphosphate  (cytosol)
   Genes: PNEC_RS01080

superpathway of phospholipid biosynthesis I (bacteria)
1. acyl-CoA:sn-glycerol-3-phosphate 1-O-acyltransferase (rxn10204_c0), EC 2.3.1.15
   Glycerol-3-phosphate + strcoa -> CoA + 1-octadecanoyl-sn-glycerol 3-phosphate  (cytosol)
   Genes: PNEC_RS01600 and PNEC_RS01980

Carbon fixation in photosynthetic organisms
1. Sedoheptulose 1,7-bisphosphate D-glyceraldehyde-3-phosphate-lyase (rxn01334_c0), EC 4.1.2.-, 4.1.2.13
   Sedoheptulose 1,7-bisphosphate <-> Glycerone-phosphate + D-Erythrose4-phosphate  (cytosol)
   Genes: PNEC_RS07155
2. D-Fructose 6-phosphate:D-glyceraldehyde-3-phosphate glycolaldehyde transferase (rxn00785_c0), EC 2.2.1.1
   D-fructose-6-phosphate + Glyceraldehyde3-phosphate <-> D-Xylulose5-phosphate + D-Erythrose4-phosphate  (cytosol)
   Genes: PNEC_RS01260

Peptidoglycan Metabolism
1. Undecaprenyl-diphospho-N-acetylmuramoyl-(N-acetylglucosamine)- (rxn03406_c0), EC 6.3.1.2
   ATP + NH3 + Undecaprenyl-diphospho-N-acetylmuramoyl-(N-acetylglucosamine)-L-alanyl-D-glutamyl-L-lysyl-D-alanyl-D-alanine -> ADP + Phosphate + H+ + Undecaprenyl-diphospho-N-acetylmuramoyl-(N-acetylglucosamine)-L-alanyl-D-glutaminyl-L-lysyl-D-alanyl-D-alanine  (cytosol)
   Genes: PNEC_RS03275

Pentose and glucuronate interconversions
1. UTP:alpha-D-glucose-1-phosphate uridylyltransferase (rxn00213_c0), EC 2.7.7.9
   UTP + Glucose-1-phosphate <-> PPi + UDP-glucose  (cytosol)
   Genes: PNEC_RS06690

superpathway of chorismate metabolism
1. GTP 7,8-8,9-dihydrolase (rxn00299_c0), EC 3.5.4.16
   H2O + GTP -> Formate + H+ + 7,8-Dihydroneopterin 3'-triphosphate  (cytosol)
   Genes: PNEC_RS06620
2. 1,4-dihydroxy-2-naphthoate octaprenyltransferase (rxn08333_c0), EC 2.5.1.74
   1-4-Dihydroxy-2-naphthoate + Farnesylfarnesylgeraniol -> CO2 + PPi + 2-Demethylmenaquinol 8  (cytosol)

Nitrogen metabolism
1. carbonate hydro-lyase (carbon-dioxide-forming) (rxn00102_c0), EC 4.2.1.1
   H+ + H2CO3 <-> H2O + CO2  (cytosol)
   Genes: PNEC_RS08190

Citric Acid Cycle
1. fumarate reductase (rxn08527_c0), EC 1.3.99.1
   Fumarate + Menaquinol 8 <-> Succinate + Menaquinone 8  (cytosol)
   Genes: PNEC_RS05045 or (PNEC_RS05050 and PNEC_RS05055) or (PNEC_RS05045 and PNEC_RS05040)
2. fumarate reductase (rxn08528_c0), EC 1.3.99.1
   Fumarate + 2-Demethylmenaquinol 8 <-> Succinate + 2-Demethylmenaquinone 8  (cytosol)
   Genes: PNEC_RS05045 or (PNEC_RS05050 and PNEC_RS05055) or (PNEC_RS05045 and PNEC_RS05040)

Oxidoreduction of electron transfer metabolites
1. NADH dehydrogenase (ubiquinone-8 & 3.5 protons) (rxn10122_c0), EC 1.6.5.3
   NADH [cytosol] + 4.5 H+ [cytosol] + Ubiquinone-8 [cytosol] <-> NAD [cytosol] + 3.5 H+ [extracellular space] + Ubiquinol-8 [cytosol]
   Genes: PNEC_RS03910 and PNEC_RS03945 and PNEC_RS03930 and PNEC_RS03905 and PNEC_RS03920 and PNEC_RS03940 and PNEC_RS03885 and PNEC_RS03890 and PNEC_RS03925 and PNEC_RS03915 and PNEC_RS03880 and PNEC_RS03935 and PNEC_RS03895 and PNEC_RS03900

rubber biosynthesis
1. Farnesyl diphosphate:Isopentenyl diphosphate farnesyl cistransferase (rxn03843_c0), EC 2.5.1.-
   Isopentenyldiphosphate + Farnesyldiphosphate -> PPi + H+ + trans,trans,cis-Geranylgeranyl diphosphate  (cytosol)
   Genes: PNEC_RS02495

Glutathione metabolism
1. L-cysteinylglycine dipeptidase (rxn00650_c0), EC 3.4.11.1, 3.4.11.2, 3.4.11.23
   H2O + Cys-Gly <-> Glycine + L-Cysteine  (cytosol)
   Genes: PNEC_RS02470 or PNEC_RS05785 or PNEC_RS05585
2. glutathione gamma-glutamylaminopeptidase (rxn00350_c0), EC 2.3.2.2, 3.4.19.13
   L-Glutamate + Cys-Gly -> H2O + GSH  (cytosol)

Phenylalanine metabolism
1. (S)-3-hydroxyacyl-CoA:NAD+ oxidoreductase (rxn04750_c0), EC 1.1.1.157, 1.1.1.35
   NAD + 4 H+ + (3S)-3-Hydroxyadipyl-CoA <-> NADH + 3-Oxoadipyl-CoA  (cytosol)
   Genes: PNEC_RS04560
2. L-Phenylalanine:2-oxoglutarate aminotransferase (rxn00493_c0), EC 2.6.1.1, 2.6.1.5, 2.6.1.57
   2-Oxoglutarate + L-Phenylalanine <-> L-Glutamate + Phenylpyruvate  (cytosol)
   Genes: PNEC_RS06155 or PNEC_RS02285

ATP biosynthesis
1. F(1)-ATPase (rxn10042_c0), EC 3.6.3.14, 7.1.2.2
   ADP [cytosol] + Phosphate [cytosol] + 4 H+ [extracellular space] <-> H2O [cytosol] + ATP [cytosol] + 3 H+ [cytosol]
   Genes: PNEC_RS00105 and PNEC_RS00120 and PNEC_RS00115 and PNEC_RS00110 and PNEC_RS00100

Butanoate metabolism
1. (R)-Malate:NAD+ oxidoreductase (decarboxylating) (rxn00160_c0), EC 1.1.1.83
   NAD + D-Malate -> NADH + CO2 + Pyruvate  (cytosol)
   Genes: PNEC_RS03965
2. Acetoacetate:CoA ligase (AMP-forming) (rxn00988_c0), EC 6.2.1.16
   ATP + CoA + Acetoacetate -> PPi + AMP + H+ + Acetoacetyl-CoA  (cytosol)
   Genes: PNEC_RS05750 and PNEC_RS04545

D-Alanine metabolism
1. alanine racemase (rxn00283_c0), EC 5.1.1.1
   L-Alanine <-> D-Alanine  (cytosol)
   Genes: PNEC_RS04375
2. D-AlanineD-Alanine ligase (ADP-forming) (rxn00851_c0), EC 6.3.2.4
   ATP + 2 D-Alanine -> ADP + Phosphate + H+ + Ala-Ala  (cytosol)

Starch and sucrose metabolism
1. CTP:alpha-D-glucose-1-phosphate cytidylyltransferase (rxn00702_c0), EC 2.7.7.33
   CTP + Glucose-1-phosphate <-> PPi + CDP-glucose  (cytosol)
   Genes: PNEC_RS01645

Synthesis and degradation of ketone bodies
1. (R)-3-Hydroxybutanoate:NAD+ oxidoreductase (rxn00992_c0), EC 1.1.1.30
   NAD + (R)-3-Hydroxybutanoate <-> NADH + H+ + Acetoacetate  (cytosol)
   Genes: PNEC_RS02750
2. succinyl-CoA:acetoacetate CoA-transferase (rxn00290_c0), EC 2.8.3.5
   Succinyl-CoA + Acetoacetate <-> Succinate + Acetoacetyl-CoA  (cytosol)
   Genes: PNEC_RS04815 or PNEC_RS04820

ophiobolin F biosynthesis
1. geranylgeranyl-diphosphate:isopentenyl-diphosphate transtransferase (rxn05287_c0), EC 2.5.1.81
   Isopentenyldiphosphate + Geranylgeranyl diphosphate -> PPi + H+ + pendp  (cytosol)
   Genes: PNEC_RS01080

aerobic respiration I (cytochrome c)
1. fumarate reductase complex (i.e. FRD, involved in anaerobic respiration, repressed in aerobic respiration) (rxn09272_c0), EC 1.3.5.1, 1.3.99.1
   Succinate + Ubiquinone-8 <-> Fumarate + Ubiquinol-8  (cytosol)
   Genes: PNEC_RS05045 or (PNEC_RS05050 and PNEC_RS05055) or (PNEC_RS05045 and PNEC_RS05040)

Quinone Biosynthesis
1. PPTT (rxn03892_c0), EC 2.5.1.-, 2.5.1.33
   Isopentenyldiphosphate + pendp -> PPi + H+ + all-trans-Hexaprenyl diphosphate  (cytosol)
   Genes: PNEC_RS01080

Selenocompound metabolism
1. ATP:selenide, water phosphotransferase (rxn02569_c0), EC 2.7.9.3
   H2O + ATP + Selenide <-> Phosphate + AMP + 2 H+ + Selenophosphate  (cytosol)
   Genes: PNEC_RS02880

long-chain fatty acid activation
1. acyl-coenzyme A ligase (rxn09449_c0), EC 6.2.1.3
   ATP + CoA + ocdca -> PPi + AMP + H+ + strcoa  (cytosol)
   Genes: PNEC_RS05750 and PNEC_RS04545
2. acyl-coenzyme A ligase (rxn05736_c0), EC 6.2.1.3
   ATP + CoA + Myristic acid -> PPi + AMP + H+ + Myristoyl-CoA  (cytosol)
   Genes: PNEC_RS05750 and PNEC_RS04545

Valine, leucine, and isoleucine metabolism
1. 3-Hydroxy-2-methylpropanoate:NAD+ oxidoreductase (rxn01480_c0), EC 1.1.1.31
   NAD + 3-Hydroxyisobutyrate <-> NADH + H+ + 3-Oxo-2-methylpropanoate  (cytosol)
   Genes: PNEC_RS04560
2. 3-isopropylmalate dehydrogenase (rxn13022_c0)
   NAD + 2-Isopropylmalate -> NADH + CO2 + 4MOP  (cytosol)

Carbon fixation pathways in prokaryotes
1. Succinate:(acceptor) oxidoreductase (rxn00288_c0), EC 1.3.99.1
   Fumarate + FADH2 -> FAD + Succinate + H+  (cytosol)
   Genes: PNEC_RS05055 or PNEC_RS05050 or (PNEC_RS05045 and PNEC_RS05040)

superpathway of cytosolic glycolysis (plants), pyruvate dehydrogenase and TCA cycle
1. 2-Oxoglutarate dehydrogenase complex (rxn08094_c0), EC 1.2.1.M9, 1.2.4.2, 1.8.1.4
   NAD + CoA + 2-Oxoglutarate <-> NADH + CO2 + Succinyl-CoA  (cytosol)
   Genes: PNEC_RS04735 or PNEC_RS04725 or PNEC_RS04730

Carbohydrates and related molecules
1. (R,R)-tartrate carboxy-lyase (D-glycerate-forming) (rxn01285_c0), EC 4.1.1.73
   H+ + Tartrate -> CO2 + Glycerate  (cytosol)
   Genes: PNEC_RS03965

Nucleotide Metabolism
1. adenylate kinase (Inorganic triphosphate) (rxn10052_c0)
   AMP + Triphosphate <-> ADP + PPi  (cytosol)
   Genes: PNEC_RS01545

superpathway of histidine, purine, and pyrimidine biosynthesis
1. (S)-dihydroorotate:quinone oxidoreductase (rxn08335_c0), EC 1.3.3.1, 1.3.5.2
   S-Dihydroorotate + Ubiquinone-8 -> Orotate + Ubiquinol-8  (cytosol)
   Genes: PNEC_RS05130

Biotin metabolism
1. 6-Carboxyhexanoyl-CoA:L-alanine C-carboxyhexanoyltransferase (decarboxylating) (rxn02297_c0), EC 2.3.1.47
   L-Alanine + H+ + Pimeloyl-CoA -> CoA + CO2 + 8-Amino-7-oxononanoate  (cytosol)
   Genes: PNEC_RS00875

Respiration
1. Ferredoxin:NADP+ oxidoreductase (rxn05937_c0), EC 1.18.1.2
   NADP + H+ + Reducedferredoxin <-> NADPH + Oxidizedferredoxin  (cytosol)
   Genes: PNEC_RS02350

Fatty acid activation
1. fatty-acid--CoA ligase (octadecenoate) (rxn09448_c0)
   ATP + CoA + octadecenoate -> PPi + AMP + Octadecenoyl-CoA  (cytosol)
   Genes: PNEC_RS05750 and PNEC_RS04545

Pyruvate metabolism
1. acetyl-CoA:glyoxylate C-acetyltransferase (thioester-hydrolysing, carboxymethyl-forming) (rxn00330_c0), EC 2.3.3.9, 4.1.3.2
   H2O + Acetyl-CoA + Glyoxalate -> CoA + H+ + L-Malate  (cytosol)
   Genes: PNEC_RS03175

Threonine and Lysine Metabolism
1. diaminopimelate dehydrogenase (rxn10484_c0)
   NADPH + NH3 + 2 H+ + tetrahydrodipicolinate -> NADP + meso-2,6-Diaminopimelate  (cytosol)

Toluene degradation
1. 4-Hydroxybenzaldehyde:NADP+ oxidoreductase (rxn00958_c0), EC 1.2.1.7
   H2O + NADP + p-Hydroxybenzaldehyde -> NADPH + 2 H+ + 4-Hydroxybenzoate  (cytosol)

Transport, extracellular
1. calcium transport in/out via proton antiporter (rxn05514_c0), EC 2.A.19.-.-
   Ca2+ [extracellular space] + H+ [cytosol] -> Ca2+ [cytosol] + H+ [extracellular space]

Transport, Outer Membrane Porin
1. Potassium uptake (rxn05206_c0), EC 1.A.1.-.-
   K+ [extracellular space] -> K+ [cytosol]

Glycerolipid metabolism
1. ATP:glycerol 3-phosphotransferase (rxn00615_c0), EC 2.7.1.30
   ATP + Glycerol -> ADP + H+ + Glycerol-3-phosphate  (cytosol)

L-leucine degradation I
1. 4-methyl-2-oxopentanoate:NAD+ oxidoreductase (CoA-mehtylpropanoylating) (rxn01207_c0), EC 1.2.1.25
   NAD + CoA + 4MOP -> NADH + CO2 + Isovaleryl-CoA  (cytosol)

L-lysine biosynthesis I
1. L-Aspartate-4-semialdehyde hydro-lyase (adding pyruvate and cyclizing) (rxn01644_c0), EC 4.2.1.52
   Pyruvate + L-Aspartate4-semialdehyde -> 2 H2O + H+ + Dihydrodipicolinate  (cytosol)

Lipids
1. b-ketoacyl synthetase (n-C14:0) (rxn05744_c0)
   12 NADPH + Acetyl-CoA + 17 H+ + 6 Malonyl-CoA -> 5 H2O + 12 NADP + 7 CoA + 6 CO2 + Myristic acid  (cytosol)

Fatty acid synthesis
1. Fatty acid biosynthesis (n-C18:0) (rxn10954_c0)
   16 NADPH + 15 H+ + Acetoacetyl-ACP + 7 Malonyl-acyl-carrierprotein- -> 8 H2O + 16 NADP + 7 CO2 + 7 ACP + Octadecanoyl-ACP  (cytosol)